Pathway: Cornified envelope formation - Rhodothermus marinus SG0.5JP17-172
KEGG pathway rmg04382
Organism: Rhodothermus marinus SG0.5JP17-172 (Prokaryotes > Bacteria > Rhodothermota > Rhodothermus)
Derived from the reference map by orthology, which does not show that the pathway is active here.
Class: Organismal Systems > Development and regeneration

Genes:
  Rhom172_0443: Glycine C-acetyltransferase [K00654; EC 2.3.1.50]
  Rhom172_1197: histidine ammonia-lyase [K01745; EC 4.3.1.3]
